# Carbon metabolism - Candidatus Saccharibacteria bacterium RAAC3_TM7_1
KEGG pathway sbe01200
Organism: Candidatus Saccharibacteria bacterium RAAC3_TM7_1 (Prokaryotes > Bacteria > Bacteria incertae sedis > unclassified Saccharibacteria)
The steps and any description are KEGG's general ones. This genome's genes are matched to them by orthology.
Class: Pathway map

Pentose phosphate pathway, oxidative phase, glucose-6P => ribulose-5P (module M00006, complete in this genome):
(1) beta-D-Glucose 6-phosphate => D-Glucono-1,5-lactone 6-phosphate. beta-D-Glucose 6-phosphate + NADP+ <=> D-Glucono-1,5-lactone 6-phosphate + NADPH + H+ (R02736, EC 1.1.1.363, 1.1.1.49). Catalysed by glucose-6-phosphate 1-dehydrogenase: RAAC3_TM7C01G0366. Alternatively: beta-D-Glucose 6-phosphate + NAD+ <=> D-Glucono-1,5-lactone 6-phosphate + NADH + H+ (R10907, EC 1.1.1.363). Catalysed by glucose-6-phosphate 1-dehydrogenase: RAAC3_TM7C01G0366.
(2) D-Glucono-1,5-lactone 6-phosphate => 6-Phospho-D-gluconate. D-Glucono-1,5-lactone 6-phosphate + H2O <=> 6-Phospho-D-gluconate (R02035, EC 3.1.1.31). Catalysed by 6-phosphogluconolactonase: RAAC3_TM7C01G0368.
(3) 6-Phospho-D-gluconate => D-Ribulose 5-phosphate. 6-Phospho-D-gluconate + NADP+ <=> D-Ribulose 5-phosphate + CO2 + NADPH + H+ (R01528, EC 1.1.1.44). Catalysed by 6-phosphogluconate dehydrogenase: RAAC3_TM7C01G0367. Alternatively: 6-Phospho-D-gluconate + NAD+ <=> D-Ribulose 5-phosphate + CO2 + NADH + H+ (R10221, EC 1.1.1.343). Catalysed by 6-phosphogluconate dehydrogenase: RAAC3_TM7C01G0367.

Pentose phosphate pathway (Pentose phosphate cycle) (module M00004, partly present):
(1) beta-D-Glucose 6-phosphate => D-Glucono-1,5-lactone 6-phosphate. Reaction R02736 (RAAC3_TM7C01G0366), as in step 1 of module M00006. Alternatively: Reaction R10907 (RAAC3_TM7C01G0366), as in step 1 of module M00006.
(2) D-Glucono-1,5-lactone 6-phosphate => 6-Phospho-D-gluconate. Reaction R02035 (RAAC3_TM7C01G0368), as in step 2 of module M00006.
(3) 6-Phospho-D-gluconate => D-Ribulose 5-phosphate. Reaction R01528 (RAAC3_TM7C01G0367), as in step 3 of module M00006. Alternatively: Reaction R10221 (RAAC3_TM7C01G0367), as in step 3 of module M00006.
(4) D-Ribulose 5-phosphate <=> D-Xylulose 5-phosphate (R01529, EC 5.1.3.1). Catalysed by ribulose-phosphate 3-epimerase: RAAC3_TM7C01G0865.
(5) From the product of step 3: D-Ribulose 5-phosphate <=> D-Ribose 5-phosphate. D-Ribose 5-phosphate <=> D-Ribulose 5-phosphate (R01056, EC 5.3.1.6). Catalysed by ribose 5-phosphate isomerase B: RAAC3_TM7C01G0866.
(6) D-Ribose 5-phosphate + D-Xylulose 5-phosphate <=> Sedoheptulose 7-phosphate + D-Glyceraldehyde 3-phosphate. Sedoheptulose 7-phosphate + D-Glyceraldehyde 3-phosphate <=> D-Ribose 5-phosphate + D-Xylulose 5-phosphate (R01641, EC 2.2.1.1). Catalysed by transketolase: RAAC3_TM7C01G0863, RAAC3_TM7C01G0864.
(7) Sedoheptulose 7-phosphate + D-Glyceraldehyde 3-phosphate <=> D-Erythrose 4-phosphate + D-Fructose 6-phosphate. Reaction R08575. No gene is listed for this step.
(8) D-Erythrose 4-phosphate + D-Xylulose 5-phosphate <=> D-Fructose 6-phosphate + D-Glyceraldehyde 3-phosphate. D-Fructose 6-phosphate + D-Glyceraldehyde 3-phosphate <=> D-Erythrose 4-phosphate + D-Xylulose 5-phosphate (R01067, EC 2.2.1.1). Catalysed by transketolase: RAAC3_TM7C01G0863, RAAC3_TM7C01G0864.
(9) D-Fructose 6-phosphate <=> alpha-D-Glucose 6-phosphate. alpha-D-Glucose 6-phosphate <=> D-Fructose 6-phosphate (R13199, EC 5.3.1.9). Catalysed by glucose/mannose-6-phosphate isomerase: RAAC3_TM7C01G0357.
(10) alpha-D-Glucose 6-phosphate <=> beta-D-Glucose 6-phosphate (R02739, EC 5.3.1.9). Catalysed by glucose/mannose-6-phosphate isomerase: RAAC3_TM7C01G0357.

Reductive pentose phosphate cycle (Calvin cycle) (module M00165, partly present):
(1) CO2 + D-Ribulose 1,5-bisphosphate => 3-Phospho-D-glycerate. Reaction R00024. No gene is listed for this step.
(2) 3-Phospho-D-glycerate <=> 3-Phospho-D-glyceroyl phosphate. ATP + 3-Phospho-D-glycerate <=> ADP + 3-Phospho-D-glyceroyl phosphate (R01512, EC 2.7.2.3). Catalysed by phosphoglycerate kinase: RAAC3_TM7C01G0069.
(3) 3-Phospho-D-glyceroyl phosphate <=> D-Glyceraldehyde 3-phosphate. D-Glyceraldehyde 3-phosphate + Orthophosphate + NAD+ <=> 3-Phospho-D-glyceroyl phosphate + NADH + H+ (R01061, EC 1.2.1.12). Catalysed by glyceraldehyde 3-phosphate dehydrogenase (phosphorylating): RAAC3_TM7C01G0867.
(4) D-Glyceraldehyde 3-phosphate <=> Glycerone phosphate (R01015, EC 5.3.1.1). Catalysed by triosephosphate isomerase (TIM): RAAC3_TM7C01G0068.
(5) D-Glyceraldehyde 3-phosphate + Glycerone phosphate <=> D-Fructose 1,6-bisphosphate. D-Fructose 1,6-bisphosphate <=> Glycerone phosphate + D-Glyceraldehyde 3-phosphate (R01068, EC 4.1.2.13). Catalysed by fructose-bisphosphate aldolase, class II: RAAC3_TM7C01G0862.
(6) D-Fructose 1,6-bisphosphate => D-Fructose 6-phosphate. Reaction R00762. No gene is listed for this step.
(7) D-Fructose 6-phosphate + D-Glyceraldehyde 3-phosphate <=> D-Erythrose 4-phosphate + D-Xylulose 5-phosphate. Reaction R01067 (RAAC3_TM7C01G0863, RAAC3_TM7C01G0864), as in step 8 of module M00004.
(8) D-Erythrose 4-phosphate + Glycerone phosphate => Sedoheptulose 1,7-bisphosphate. Sedoheptulose 1,7-bisphosphate <=> Glycerone phosphate + D-Erythrose 4-phosphate (R01829, EC 4.1.2.13). Catalysed by fructose-bisphosphate aldolase, class II: RAAC3_TM7C01G0862.
(9) From the product of step 7: D-Erythrose 4-phosphate + D-Fructose 6-phosphate <=> Sedoheptulose 7-phosphate + D-Glyceraldehyde 3-phosphate. Reaction R08575. No gene is listed for this step.
(10) From the product of step 8: Sedoheptulose 1,7-bisphosphate => Sedoheptulose 7-phosphate. Reaction R01845. No gene is listed for this step.
(11) Sedoheptulose 7-phosphate + D-Glyceraldehyde 3-phosphate <=> D-Ribose 5-phosphate + D-Xylulose 5-phosphate. Reaction R01641 (RAAC3_TM7C01G0863, RAAC3_TM7C01G0864), as in step 6 of module M00004.
(12) D-Ribose 5-phosphate <=> D-Ribulose 5-phosphate. Reaction R01056 (RAAC3_TM7C01G0866), as in step 5 of module M00004.
(13) From the product of step 11: D-Xylulose 5-phosphate <=> D-Ribulose 5-phosphate. Reaction R01529 (RAAC3_TM7C01G0865), as in step 4 of module M00004.
(14) D-Ribulose 5-phosphate => D-Ribulose 1,5-bisphosphate. Reaction R01523. No gene is listed for this step.

Further reactions:
  Phosphoenolpyruvate => Pyruvate. ATP + Pyruvate <=> ADP + Phosphoenolpyruvate (R00200, EC 2.7.1.40). Catalysed by pyruvate kinase: RAAC3_TM7C01G0070.
  Glycine => L-Serine. 5,10-Methylenetetrahydrofolate + Glycine + H2O <=> Tetrahydrofolate + L-Serine (R00945, EC 2.1.2.1). Catalysed by glycine hydroxymethyltransferase: RAAC3_TM7C01G0115.
  (S)-Malate <=> Pyruvate. (S)-Malate + NAD+ <=> Pyruvate + CO2 + NADH + H+ (R00214, EC 1.1.1.38). Catalysed by malate dehydrogenase (oxaloacetate-decarboxylating): ytsJ (RAAC3_TM7C01G0842).
  10-Formyltetrahydrofolate => 5,10-Methenyltetrahydrofolate. 5,10-Methenyltetrahydrofolate + H2O <=> 10-Formyltetrahydrofolate + H+ (R01655, EC 3.5.4.9). Catalysed by methylenetetrahydrofolate dehydrogenase (NADP+) / methenyltetrahydrofolate cyclohydrolase: RAAC3_TM7C01G0100.
  5,10-Methenyltetrahydrofolate => 5,10-Methylenetetrahydrofolate. 5,10-Methylenetetrahydrofolate + NADP+ <=> 5,10-Methenyltetrahydrofolate + NADPH (R01220, EC 1.5.1.5). Catalysed by methylenetetrahydrofolate dehydrogenase (NADP+) / methenyltetrahydrofolate cyclohydrolase: RAAC3_TM7C01G0100.
  alpha-D-Glucose 6-phosphate <=> beta-D-Fructose 6-phosphate (R02740, EC 5.3.1.9). Catalysed by glucose/mannose-6-phosphate isomerase: RAAC3_TM7C01G0357.
  Ammonia => Carbamoyl phosphate. ATP + Ammonia + HCO3- <=> ADP + Carbamoyl phosphate + H2O (R00150, EC 2.7.2.2). Catalysed by carbamate kinase: RAAC3_TM7C01G0377.

Modules complete in this genome:
  Pentose phosphate pathway, oxidative phase, glucose-6P => ribulose-5P (M00006)
